S50_minglc_871_04-11-2021 (andreas-wagner-uzh/community-assembly-2022): Transport (part 3 of 3)
Organism: an organism or community that the file does not name
775 reactions.
The model file names no subsystems; reactions are grouped by the subsystem or pathway that their identifiers have in BiGG, VMH, KEGG or MetaCyc, so a group may be only a fragment of its pathway.

531. T_ECOLI_1589_METSOX2abcpp
   H2O [cytosol] + ATP [cytosol] + metsox-R-L [periplasm] => ADP [cytosol] + Phosphate [cytosol] + H+ [cytosol] + metsox-R-L [cytosol]

532. L-methionine R-oxide transport via ABC system (periplasm)
   H2O [cytosol] + ATP [cytosol] + metsox-R-L [periplasm] => ADP [cytosol] + Phosphate [cytosol] + H+ [cytosol] + L-methionine-R-sulfoxide; C15998 [cytosol]

533. ijo1366_T_ECOLI_2057_UDPGtex
   udpg [extracellular space] <=> udpg [periplasm]

534. ijo1366_T_ECOLI_1832_GTHRDtex
   gthrd [extracellular space] <=> gthrd [periplasm]

535. ijo1366_T_ECOLI_1571_GTHRDabcpp
   H2O [cytosol] + ATP [cytosol] + gthrd [periplasm] => ADP [cytosol] + Phosphate [cytosol] + GSH [cytosol] + H+ [cytosol]

536. ijo1366_T_ECOLI_1570_GTHRDabc2pp
   H2O [cytosol] + ATP [cytosol] + GSH [cytosol] => ADP [cytosol] + Phosphate [cytosol] + gthrd [periplasm] + H+ [cytosol]

537. ijo1366_T_ECOLI_1941_MALTTRtexi
   malttr [extracellular space] => malttr [periplasm]

538. ijo1366_T_ECOLI_1585_MALTTRabcpp
   H2O [cytosol] + ATP [cytosol] + malttr [periplasm] => ADP [cytosol] + Phosphate [cytosol] + H+ [cytosol] + malttr [cytosol]

539. T_ECOLI_282_DM_AACALD
   aacald [cytosol] => aacald [extracellular space]

540. ijo1366_T_ECOLI_1490_ALLtex
   all-D [extracellular space] <=> all-D [periplasm]

541. ijo1366_T_ECOLI_1491_ALLabcpp
   H2O [cytosol] + ATP [cytosol] + all-D [periplasm] => ADP [cytosol] + Phosphate [cytosol] + H+ [cytosol] + all-D [cytosol]

542. T_ECOLI_1783_GALCTNLtex
   galctn-L [extracellular space] <=> galctn-L [periplasm]

543. T_ECOLI_1784_GALCTNLt2pp
   H+ [periplasm] + galctn-L [periplasm] => H+ [cytosol] + galctn-L [cytosol]

544. ijo1366_T_ECOLI_1465_ACSERtpp
   O-Acetyl-L-serine [cytosol] => acser [periplasm]

545. ijo1366_T_ECOLI_2045_TREtex
   tre [extracellular space] <=> tre [periplasm]

546. ijo1366_T_ECOLI_2003_TREptspp
   Phosphoenolpyruvate [cytosol] + tre [periplasm] => Pyruvate [cytosol] + tre6p [cytosol]

547. ijo1366_T_ECOLI_1816_GLYBtex
   glyb [extracellular space] <=> glyb [periplasm]

548. ijo1366_T_ECOLI_1568_GLYBabcpp
   H2O [cytosol] + ATP [cytosol] + glyb [periplasm] => ADP [cytosol] + Phosphate [cytosol] + H+ [cytosol] + glyb [cytosol]

549. ijo1366_T_ECOLI_1817_GLYBt2pp
   H+ [periplasm] + glyb [periplasm] => H+ [cytosol] + glyb [cytosol]

550. ijo1366_ECOLI_1579_LIPACabcpp_nottransport
   H2O [cytosol] + ATP [cytosol] + Cold adapted KDO(2)-lipid (A) [cytosol] => ADP [cytosol] + Phosphate [cytosol] + H+ [cytosol] + lipa_cold [periplasm]

551. ECOLI_1931_CLIPAtex_nottransport
   lipa_cold [periplasm] => lipa_cold [extracellular space]

552. Cold lipid A transport via ABC system (periplasm to extracellular)
   H2O [cytosol] + ATP [cytosol] + lipa_cold [periplasm] => ADP [cytosol] + Phosphate [cytosol] + H+ [cytosol] + lipa_cold [extracellular space]

553. ijo1366_T_ECOLI_1741_FE3HOXtonex
   H+ [periplasm] + fe3hox [extracellular space] => H+ [cytosol] + fe3hox [periplasm]

554. ijo1366_T_ECOLI_1555_FE3HOXabcpp
   H2O [cytosol] + ATP [cytosol] + fe3hox [periplasm] => ADP [cytosol] + Phosphate [cytosol] + H+ [cytosol] + fe3hox [cytosol]

555. ijo1366_T_ECOLI_1869_PIt2rpp
   Phosphate [periplasm] + H+ [periplasm] <=> Phosphate [cytosol] + H+ [cytosol]

556. ijo1366_T_ECOLI_2006_PItex
   pi [extracellular space] <=> Phosphate [periplasm]

557. ijo1366_T_ECOLI_1939_MALTHXtexi
   malthx [extracellular space] => malthx [periplasm]

558. ijo1366_T_ECOLI_1583_MALTHXabcpp
   H2O [cytosol] + ATP [cytosol] + malthx [periplasm] => ADP [cytosol] + Phosphate [cytosol] + H+ [cytosol] + Maltohexaose [cytosol]

559. ijo1366_T_ECOLI_1688_CYTDtex
   cytd [extracellular space] <=> cytd [periplasm]

560. ijo1366_T_ECOLI_1690_CYTDt2rpp
   H+ [periplasm] + cytd [periplasm] <=> H+ [cytosol] + cytd [cytosol]

561. ijo1366_T_ECOLI_1689_CYTDt2pp
   H+ [periplasm] + cytd [periplasm] => H+ [cytosol] + cytd [cytosol]

562. ijo1366_T_ECOLI_1495_ANHGMtex
   anhgm [extracellular space] <=> anhgm [periplasm]

563. ijo1366_ECOLI_1496_AGMt2pp_nottransport
   H+ [periplasm] + anhgm [periplasm] => H+ [cytosol] + N-Acetyl-D-glucosamine(anhydrous)N-Acetylmuramic acid [cytosol]

564. ijo1366_T_ECOLI_2037_TCYNTtex
   tcynt [extracellular space] <=> tcynt [periplasm]

565. ijo1366_T_ECOLI_2047_TSULtex
   tsul [extracellular space] <=> tsul [periplasm]

566. ijo1366_T_ECOLI_1637_TSULabcpp
   H2O [cytosol] + ATP [cytosol] + tsul [periplasm] => ADP [cytosol] + Phosphate [cytosol] + H+ [cytosol] + tsul [cytosol]

567. ijo1366_T_ECOLI_1814_GLYALDtex
   glyald [extracellular space] <=> glyald [periplasm]

568. ijo1366_T_ECOLI_1815_GLYALDtpp
   glyald [periplasm] <=> glyald [cytosol]

569. ijo1366_T_ECOLI_2052_TYRtex
   tyr-L [extracellular space] <=> tyr-L [periplasm]

570. ijo1366_T_ECOLI_1886_TYRt2rpp
   H+ [periplasm] + tyr-L [periplasm] <=> H+ [cytosol] + L-Tyrosine [cytosol]

571. ijo1366_T_ECOLI_1834_GUAtex
   gua [extracellular space] <=> gua [periplasm]

572. ijo1366_T_ECOLI_1836_GUAtpp
   gua [periplasm] <=> gua [cytosol]

573. ijo1366_T_ECOLI_1835_GUAt2pp
   H+ [periplasm] + gua [periplasm] => H+ [cytosol] + gua [cytosol]

574. ijo1366_T_ECOLI_1404_2AGPE120tipp
   2agpe120 [periplasm] => 2-Acyl-sn-glycero-3-phosphoethanolamine (n-C12:0) [cytosol]

575. ijo1366_T_ECOLI_1919_INStex
   ins [extracellular space] <=> ins [periplasm]

576. ijo1366_T_ECOLI_1847_INSt2rpp
   H+ [periplasm] + ins [periplasm] <=> H+ [cytosol] + ins [cytosol]

577. ijo1366_T_ECOLI_1846_INSt2pp
   H+ [periplasm] + ins [periplasm] => H+ [cytosol] + ins [cytosol]

578. ijo1366_T_ECOLI_1482_DALAtex
   ala-D [extracellular space] <=> ala-D [periplasm]

579. ijo1366_T_ECOLI_1483_DALAt2pp
   H+ [periplasm] + ala-D [periplasm] => H+ [cytosol] + D-Alanine [cytosol]

580. ijo1366_T_ECOLI_1882_THYMt3pp
   H+ [periplasm] + thym [cytosol] => H+ [cytosol] + thym [periplasm]

581. ijo1366_T_ECOLI_1492_ALLTNtex
   alltn [extracellular space] <=> alltn [periplasm]

582. ijo1366_T_ECOLI_1493_ALLTNt2rpp
   H+ [periplasm] + alltn [periplasm] <=> H+ [cytosol] + alltn [cytosol]

583. ijo1366_T_ECOLI_1616_PG180abcpp
   H2O [cytosol] + ATP [cytosol] + Phosphatidylglycerol (dioctadecanoyl, n-C18:0) [cytosol] => ADP [cytosol] + Phosphate [cytosol] + H+ [cytosol] + pg180 [periplasm]

584. ijo1366_T_ECOLI_1771_G3PItex
   g3pi [extracellular space] <=> g3pi [periplasm]

585. ijo1366_T_ECOLI_1562_G3PIabcpp
   H2O [cytosol] + ATP [cytosol] + g3pi [periplasm] => ADP [cytosol] + Phosphate [cytosol] + H+ [cytosol] + g3pi [cytosol]

586. ijo1366_T_ECOLI_2038_THMtex
   thm [extracellular space] <=> thm [periplasm]

587. ijo1366_T_ECOLI_1635_THMabcpp
   H2O [cytosol] + ATP [cytosol] + thm [periplasm] => ADP [cytosol] + Phosphate [cytosol] + H+ [cytosol] + thm [cytosol]

588. ijo1366_T_ECOLI_1462_ACNAMtex
   acnam [extracellular space] <=> acnam [periplasm]

589. ijo1366_T_ECOLI_1463_ACNAMt2pp
   H+ [periplasm] + acnam [periplasm] => H+ [cytosol] + acnam [cytosol]

590. ijo1366_T_ECOLI_1980_NMNtex
   nmn [extracellular space] <=> nmn [periplasm]

591. ijo1366_T_ECOLI_1899_NMNt7pp
   H2O [cytosol] + nmn [periplasm] => H+ [cytosol] + ribose-5-phosphate [cytosol] + Nicotinamide [cytosol]

592. ijo1366_T_ECOLI_1981_NMNPtpp
   nmn [periplasm] => Nicotinamide ribonucleotide [cytosol]

593. ijo1366_T_ECOLI_1611_PG120abcpp
   H2O [cytosol] + ATP [cytosol] + Phosphatidylglycerol (didodecanoyl, n-C12:0) [cytosol] => ADP [cytosol] + Phosphate [cytosol] + H+ [cytosol] + pg120 [periplasm]

594. ijo1366_T_ECOLI_2059_UDPGLCURtex
   udpglcur [extracellular space] <=> udpglcur [periplasm]

595. T_ECOLI_270_DM_5DRIB
   5'-deoxyribose [cytosol] => 5'-deoxyribose [extracellular space]

596. ijo1366_T_ECOLI_2072_XYLtex
   xyl-D [extracellular space] <=> xyl-D [periplasm]

597. ijo1366_T_ECOLI_1640_XYLabcpp
   H2O [cytosol] + ATP [cytosol] + xyl-D [periplasm] => ADP [cytosol] + Phosphate [cytosol] + H+ [cytosol] + xyl-D [cytosol]

598. ijo1366_T_ECOLI_1894_XYLt2pp
   H+ [periplasm] + xyl-D [periplasm] => H+ [cytosol] + xyl-D [cytosol]

599. ijo1366_T_ECOLI_1411_2AGPG120tipp
   2agpg120 [periplasm] => 2-Acyl-sn-glycero-3-phosphoglycerol (n-C12:0) [cytosol]

600. ijo1366_T_ECOLI_2004_PHEtex
   phe-L [extracellular space] <=> phe-L [periplasm]

601. ijo1366_T_ECOLI_1868_PHEt2rpp
   phe-L [periplasm] + H+ [periplasm] <=> L-Phenylalanine [cytosol] + H+ [cytosol]

602. ijo1366_ECOLI_2055_UDCPPtppi_nottransport
   udcpp [periplasm] => Undecaprenylphosphate [cytosol]

603. ijo1366_T_ECOLI_1825_GLYCLTtex
   glyclt [extracellular space] <=> glyclt [periplasm]

604. ijo1366_T_ECOLI_1943_MANtex
   man [extracellular space] <=> man [periplasm]

605. ijo1366_T_ECOLI_1944_MANptspp
   Phosphoenolpyruvate [cytosol] + man [periplasm] => Pyruvate [cytosol] + man6p [cytosol]

606. ijo1366_T_ECOLI_1698_DDCAtexi
   ddca [extracellular space] => ddca [periplasm]

607. ijo1366_ECOLI_1530_FACOAL120t2pp_nottransport
   ATP [cytosol] + CoA [cytosol] + H+ [periplasm] + ddca [periplasm] => PPi [cytosol] + AMP [cytosol] + H+ [cytosol] + ddcacoa [cytosol]

608. ijo1366_T_ECOLI_1467_ADEtex
   ade [extracellular space] <=> ade [periplasm]

609. ijo1366_T_ECOLI_1468_ADEt2rpp
   H+ [periplasm] + ade [periplasm] <=> H+ [cytosol] + Adenine [cytosol]

610. ijo1366_T_ECOLI_1733_FE2tex
   fe2 [extracellular space] <=> Fe2+ [periplasm]

611. ijo1366_T_ECOLI_1551_FE2abcpp
   H2O [cytosol] + ATP [cytosol] + Fe2+ [periplasm] => ADP [cytosol] + Phosphate [cytosol] + Fe2+ [cytosol] + H+ [cytosol]

612. ijo1366_T_ECOLI_1732_FE2t3pp
   Fe2+ [cytosol] + H+ [periplasm] => Fe2+ [periplasm] + H+ [cytosol]

613. ijo1366_T_ECOLI_1735_FE2t2pp
   Fe2+ [periplasm] + H+ [periplasm] => Fe2+ [cytosol] + H+ [cytosol]

614. ijo1366_T_ECOLI_1734_FE2tpp
   Fe2+ [periplasm] => Fe2+ [cytosol]

615. ijo1366_T_ECOLI_1829_GSNtex
   gsn [extracellular space] <=> gsn [periplasm]

616. ijo1366_T_ECOLI_1830_GSNt2pp
   H+ [periplasm] + gsn [periplasm] => H+ [cytosol] + gsn [cytosol]

617. ijo1366_T_ECOLI_2068_XANtex
   xan [extracellular space] <=> xan [periplasm]

618. ijo1366_T_ECOLI_1892_XANt2pp
   H+ [periplasm] + xan [periplasm] => H+ [cytosol] + xan [cytosol]

619. ijo1366_T_ECOLI_2069_XANtpp
   xan [periplasm] <=> xan [cytosol]

620. ijo1366_T_ECOLI_2054_UACGAMtex
   uacgam [extracellular space] <=> uacgam [periplasm]

621. ijo1366_T_ECOLI_1699_DGMPtex
   dgmp [extracellular space] <=> dGMP [periplasm]

622. ijo1366_T_ECOLI_1767_G1Ptex
   g1p [extracellular space] <=> g1p [periplasm]

623. ijo1366_T_ECOLI_1623_PGP180abcpp
   H2O [cytosol] + ATP [cytosol] + Phosphatidylglycerophosphate (dioctadecanoyl, n-C18:0) [cytosol] => ADP [cytosol] + Phosphate [cytosol] + H+ [cytosol] + pgp180 [periplasm]

624. ijo1366_T_ECOLI_1643_BUTtex
   but [extracellular space] <=> but [periplasm]

625. ijo1366_T_ECOLI_1644_BUTt2rpp
   H+ [periplasm] + but [periplasm] <=> H+ [cytosol] + but [cytosol]

626. ijo1366_T_ECOLI_1600_PA160abcpp
   H2O [cytosol] + ATP [cytosol] + 1,2-dihexadecanoyl-sn-glycerol 3-phosphate [cytosol] => ADP [cytosol] + Phosphate [cytosol] + H+ [cytosol] + pa160 [periplasm]

627. ijo1366_T_ECOLI_1945_MAN6Ptex
   man6p [extracellular space] <=> man6p [periplasm]

628. ijo1366_T_ECOLI_1946_MAN6Pt6_2pp
   2 Phosphate [cytosol] + man6p [periplasm] => 2 Phosphate [periplasm] + man6p [cytosol]

629. ijo1366_T_ECOLI_2013_PROtex
   pro-L [extracellular space] <=> pro-L [periplasm]

630. ijo1366_T_ECOLI_1627_PROabcpp
   H2O [cytosol] + ATP [cytosol] + pro-L [periplasm] => ADP [cytosol] + Phosphate [cytosol] + H+ [cytosol] + L-Proline [cytosol]

631. ijo1366_T_ECOLI_2008_PPAtex
   ppa [extracellular space] <=> ppa [periplasm]

632. ijo1366_T_ECOLI_2036_TAURtex
   taur [extracellular space] <=> taur [periplasm]

633. ijo1366_T_ECOLI_1634_TAURabcpp
   H2O [cytosol] + ATP [cytosol] + taur [periplasm] => ADP [cytosol] + Phosphate [cytosol] + H+ [cytosol] + taur [cytosol]

634. ijo1366_T_ECOLI_1930_LEUtex
   leu-L [extracellular space] <=> leu-L [periplasm]

635. ijo1366_T_ECOLI_1578_LEUabcpp
   H2O [cytosol] + ATP [cytosol] + leu-L [periplasm] => ADP [cytosol] + Phosphate [cytosol] + H+ [cytosol] + L-Leucine [cytosol]

636. ijo1366_T_ECOLI_1854_LEUt2rpp
   H+ [periplasm] + leu-L [periplasm] <=> H+ [cytosol] + L-Leucine [cytosol]

637. ijo1366_T_ECOLI_1982_NOtex
   no [extracellular space] <=> no [periplasm]

638. ijo1366_T_ECOLI_1983_NOtpp
   no [periplasm] <=> no [cytosol]

639. ijo1366_T_ECOLI_1409_2AGPE180tipp
   2agpe180 [periplasm] => 2-Acyl-sn-glycero-3-phosphoethanolamine (n-C18:0) [cytosol]

640. ijo1366_T_ECOLI_1669_CPGNtonex
   H+ [periplasm] + cpgn [extracellular space] => H+ [cytosol] + cpgn [periplasm]

641. ijo1366_T_ECOLI_1541_CPGNabcpp
   H2O [cytosol] + ATP [cytosol] + cpgn [periplasm] => ADP [cytosol] + Phosphate [cytosol] + H+ [cytosol] + cpgn [cytosol]

642. ijo1366_T_ECOLI_1715_DTMPtex
   dtmp [extracellular space] <=> dtmp [periplasm]

643. ECOLI_1720_ENLIPAtex_nottransport
   enlipa [periplasm] => enlipa [extracellular space]

644. ijo1366_T_ECOLI_1484_ALAtex
   ala-L [extracellular space] <=> L-Alanine [periplasm]

645. ijo1366_T_ECOLI_1486_ALAt2pp
   L-Alanine [periplasm] + H+ [periplasm] => L-Alanine [cytosol] + H+ [cytosol]

646. ijo1366_T_ECOLI_1485_ALAabcpp
   H2O [cytosol] + ATP [cytosol] + L-Alanine [periplasm] => ADP [cytosol] + Phosphate [cytosol] + L-Alanine [cytosol] + H+ [cytosol]

647. ijo1366_T_ECOLI_1958_MNtex
   mn2 [extracellular space] <=> mn2 [periplasm]

648. ijo1366_T_ECOLI_1959_MN2tpp
   mn2 [periplasm] => Manganese [cytosol]

649. ijo1366_T_ECOLI_1861_MN2t3pp
   Manganese [cytosol] + H+ [periplasm] => mn2 [periplasm] + H+ [cytosol]

650. ijo1366_T_ECOLI_1862_MNt2pp
   mn2 [periplasm] + H+ [periplasm] => Manganese [cytosol] + H+ [cytosol]

651. ijo1366_T_ECOLI_1748_FEOXAMtonex
   H+ [periplasm] + feoxam [extracellular space] => H+ [cytosol] + feoxam [periplasm]

652. ijo1366_T_ECOLI_1558_FEOXAMabcpp
   H2O [cytosol] + ATP [cytosol] + feoxam [periplasm] => ADP [cytosol] + Phosphate [cytosol] + H+ [cytosol] + Generic ferrioxamine-Fe-III [cytosol]

653. ijo1366_T_ECOLI_1808_GLUtex
   glu-L [extracellular space] <=> glu-L [periplasm]

654. ijo1366_T_ECOLI_1567_GLUabcpp
   H2O [cytosol] + ATP [cytosol] + glu-L [periplasm] => ADP [cytosol] + Phosphate [cytosol] + L-Glutamate [cytosol] + H+ [cytosol]

655. ijo1366_T_ECOLI_1408_2AGPE161tipp
   2agpe161 [periplasm] => 2-Acyl-sn-glycero-3-phosphoethanolamine (n-C16:1) [cytosol]

656. ijo1366_T_ECOLI_1848_Kt3pp
   H+ [periplasm] + K+ [cytosol] => H+ [cytosol] + k [periplasm]

657. ijo1366_T_ECOLI_1614_PG160abcpp
   H2O [cytosol] + ATP [cytosol] + Phosphatidylglycerol (dihexadecanoyl, n-C16:0) [cytosol] => ADP [cytosol] + Phosphate [cytosol] + H+ [cytosol] + pg160 [periplasm]

658. ijo1366_T_ECOLI_1999_PACALDtex
   pacald [extracellular space] <=> pacald [periplasm]

659. ijo1366_T_ECOLI_1867_PACALDt2rpp
   H+ [periplasm] + pacald [periplasm] <=> H+ [cytosol] + pacald [cytosol]

660. ijo1366_T_ECOLI_1478_AKGtex
   akg [extracellular space] <=> akg [periplasm]

661. ijo1366_T_ECOLI_1479_AKGt2rpp
   akg [periplasm] + H+ [periplasm] <=> 2-Oxoglutarate [cytosol] + H+ [cytosol]

662. ijo1366_T_ECOLI_1605_PE140abcpp
   H2O [cytosol] + ATP [cytosol] + Phosphatidylethanolamine (ditetradecanoyl, n-C14:0) [cytosol] => ADP [cytosol] + Phosphate [cytosol] + H+ [cytosol] + pe140 [periplasm]

663. ijo1366_T_ECOLI_1446_ACtex
   ac [extracellular space] <=> ac [periplasm]

664. ijo1366_T_ECOLI_2021_RMNtex
   rmn [extracellular space] <=> rmn [periplasm]

665. ijo1366_T_ECOLI_1875_RMNtpp
   H+ [periplasm] + rmn [periplasm] => H+ [cytosol] + rmn [cytosol]

666. ijo1366_T_ECOLI_1736_FE3tex
   fe3 [extracellular space] <=> fe3 [periplasm]

667. ijo1366_T_ECOLI_1552_FE3abcpp
   H2O [cytosol] + ATP [cytosol] + fe3 [periplasm] => ADP [cytosol] + Phosphate [cytosol] + H+ [cytosol] + fe3 [cytosol]

668. ijo1366_T_ECOLI_1488_ALAALAtex
   alaala [extracellular space] <=> alaala [periplasm]

669. ijo1366_T_ECOLI_1489_ALAALAabcpp
   H2O [cytosol] + ATP [cytosol] + alaala [periplasm] => ADP [cytosol] + Phosphate [cytosol] + H+ [cytosol] + alaala [cytosol]

670. ijo1366_T_ECOLI_1960_MNLtex
   mnl [extracellular space] <=> mnl [periplasm]

671. ijo1366_T_ECOLI_1961_MNLptspp
   Phosphoenolpyruvate [cytosol] + mnl [periplasm] => Pyruvate [cytosol] + mnl1p [cytosol]

672. ijo1366_T_ECOLI_1661_CO2tex
   co2 [extracellular space] <=> co2 [periplasm]

673. ijo1366_T_ECOLI_1399_23CUMPtex
   23cump [extracellular space] <=> 23cump [periplasm]

674. ijo1366_ECOLI_1498_AGM4Pt2pp_nottransport
   H+ [periplasm] + anhgm4p [periplasm] => H+ [cytosol] + anhgm4p [cytosol]

675. ijo1366_T_ECOLI_1694_DCAtex
   dca [extracellular space] <=> dca [periplasm]

676. ijo1366_ECOLI_1529_FACOAL100t2pp_nottransport
   ATP [cytosol] + CoA [cytosol] + H+ [periplasm] + dca [periplasm] => PPi [cytosol] + AMP [cytosol] + H+ [cytosol] + Decanoyl-CoA [cytosol]

677. ijo1366_T_ECOLI_1454_ACGAL1Ptex
   acgal1p [extracellular space] <=> acgal1p [periplasm]

678. ijo1366_T_ECOLI_1768_G3PCtex
   g3pc [extracellular space] <=> g3pc [periplasm]

679. ijo1366_T_ECOLI_1559_G3PCabcpp
   H2O [cytosol] + ATP [cytosol] + g3pc [periplasm] => ADP [cytosol] + Phosphate [cytosol] + H+ [cytosol] + g3pc [cytosol]

680. ijo1366_T_ECOLI_1500_ARBtex
   arab-L [extracellular space] <=> arab-L [periplasm]

681. ijo1366_T_ECOLI_1502_ARBt2rpp
   H+ [periplasm] + arab-L [periplasm] <=> H+ [cytosol] + arab-L [cytosol]

682. ijo1366_T_ECOLI_1499_ARBt3ipp
   H+ [periplasm] + arab-L [cytosol] => H+ [cytosol] + arab-L [periplasm]

683. ijo1366_T_ECOLI_1501_ARBabcpp
   H2O [cytosol] + ATP [cytosol] + arab-L [periplasm] => ADP [cytosol] + Phosphate [cytosol] + H+ [cytosol] + arab-L [cytosol]

684. T_ECOLI_1503_ARBTNtonex
   H+ [periplasm] + arbtn [extracellular space] => H+ [cytosol] + arbtn [periplasm]

685. T_ECOLI_1504_ARBTNabcpp
   H2O [cytosol] + ATP [cytosol] + arbtn [periplasm] => ADP [cytosol] + Phosphate [cytosol] + H+ [cytosol] + arbtn [cytosol]

686. ijo1366_T_ECOLI_1449_ACACtex
   acac [extracellular space] <=> acac [periplasm]

687. ijo1366_T_ECOLI_1450_ACACt2pp
   H+ [periplasm] + acac [periplasm] <=> H+ [cytosol] + acac [cytosol]

688. ijo1366_T_ECOLI_1601_PA161abcpp
   H2O [cytosol] + ATP [cytosol] + 1,2-dihexadec-9-enoyl-sn-glycerol 3-phosphate [cytosol] => ADP [cytosol] + Phosphate [cytosol] + H+ [cytosol] + pa161 [periplasm]

689. ijo1366_T_ECOLI_1518_ASPtex
   asp-L [extracellular space] <=> asp-L [periplasm]

690. ijo1366_T_ECOLI_1520_ASPt2_3pp
   asp-L [periplasm] + 3 H+ [periplasm] => L-Aspartate [cytosol] + 3 H+ [cytosol]

691. ijo1366_ASPt2pp_copy2
   asp-L [periplasm] + H+ [periplasm] <=> L-Aspartate [cytosol] + H+ [cytosol]

692. ijo1366_T_ECOLI_1522_ASPt2pp
   asp-L [periplasm] + H+ [periplasm] => L-Aspartate [cytosol] + H+ [cytosol]

693. ijo1366_T_ECOLI_1519_ASPt2_2pp
   asp-L [periplasm] + 2 H+ [periplasm] => L-Aspartate [cytosol] + 2 H+ [cytosol]

694. ijo1366_T_ECOLI_1521_ASPabcpp
   H2O [cytosol] + ATP [cytosol] + asp-L [periplasm] => ADP [cytosol] + Phosphate [cytosol] + L-Aspartate [cytosol] + H+ [cytosol]

695. T_ECOLI_1953_METSOX1tex
   metsox-S-L [extracellular space] <=> metsox-S-L [periplasm]

696. T_ECOLI_1590_METSOX1abcpp
   H2O [cytosol] + ATP [cytosol] + metsox-S-L [periplasm] => ADP [cytosol] + Phosphate [cytosol] + H+ [cytosol] + metsox-S-L [cytosol]

697. ijo1366_T_ECOLI_1620_PGP141abcpp
   H2O [cytosol] + ATP [cytosol] + Phosphatidylglycerophosphate (ditetradec-7-enoyl, n-C14:1) [cytosol] => ADP [cytosol] + Phosphate [cytosol] + H+ [cytosol] + pgp141 [periplasm]

698. ijo1366_T_ECOLI_1923_D_LACtex
   D-Lactate [extracellular space] <=> lac-D [periplasm]

699. ijo1366_T_ECOLI_1850_D_LACt2pp
   H+ [periplasm] + lac-D [periplasm] <=> H+ [cytosol] + lac-D [cytosol]

700. ijo1366_T_ECOLI_1431_34dhpactex
   34dhpac [extracellular space] <=> 34dhpac [periplasm]

701. ijo1366_T_ECOLI_1679_CUtex
   cu [extracellular space] <=> cu [periplasm]

702. ijo1366_T_ECOLI_1386_12DGR180tipp
   12dgr180 [periplasm] => 1,2-Diacyl-sn-glycerol (dioctadecanoyl, n-C18:0) [cytosol]

703. ijo1366_T_ECOLI_1405_2AGPE140tipp
   2agpe140 [periplasm] => 2-Acyl-sn-glycero-3-phosphoethanolamine (n-C14:0) [cytosol]

704. ijo1366_T_ECOLI_1645_BUTSO3tex
   butso3 [extracellular space] <=> butso3 [periplasm]

705. ijo1366_T_ECOLI_1523_BUTSO3abcpp
   H2O [cytosol] + ATP [cytosol] + butso3 [periplasm] => ADP [cytosol] + Phosphate [cytosol] + H+ [cytosol] + Butanesulfonate [cytosol]

706. ijo1366_T_ECOLI_1716_DUMPtex
   dump [extracellular space] <=> dump [periplasm]

707. ijo1366_T_ECOLI_1993_OCDCAtexi
   ocdca [extracellular space] => ocdca [periplasm]

708. ijo1366_ECOLI_1534_FACOAL180t2pp_nottransport
   ATP [cytosol] + CoA [cytosol] + H+ [periplasm] + ocdca [periplasm] => PPi [cytosol] + AMP [cytosol] + H+ [cytosol] + stcoa [cytosol]

709. ijo1366_T_ECOLI_2042_THMDtex
   thymd [extracellular space] <=> thymd [periplasm]

710. ijo1366_T_ECOLI_1883_THMDt2pp
   H+ [periplasm] + thymd [periplasm] => H+ [cytosol] + thymd [cytosol]

711. ijo1366_T_ECOLI_1884_THMDt2rpp
   H+ [periplasm] + thymd [periplasm] <=> H+ [cytosol] + thymd [cytosol]

712. 3-hydroxypropionate transport via diffusion (extracellular to periplasm)
   3-Hydroxypropanoate; C01013 [extracellular space] <=> 3-Hydroxypropanoate; C01013 [periplasm]

713. 3-hydroxypropionate transport via proton symport (periplasm)
   H+ [cytosol] + 3hpp [cytosol] => 3-Hydroxypropanoate; C01013 [periplasm] + H+ [periplasm]

714. 5-Methylthio-D-ribose transport via proton diffusion (extracellular to periplasm)
   5-Methylthio-D-ribose; C03089 [extracellular space] <=> 5-Methylthio-D-ribose; C03089 [periplasm]

715. 5-Methylthio-D-ribose transport via proton symport (periplasm)
   H+ [cytosol] + 5mtr [cytosol] => 5-Methylthio-D-ribose; C03089 [periplasm] + H+ [periplasm]

716. Arabinose modified core oligosaccharide lipid A transport via ABC system (periplasm to extracellular)
   H2O [cytosol] + ATP [cytosol] + acolipa [periplasm] => ADP [cytosol] + Phosphate [cytosol] + H+ [cytosol] + acolipa [extracellular space]

717. Aerobactin transport via ton system (extracellular)
   H+ [periplasm] + Aerobactin [extracellular space] => H+ [cytosol] + Aerobactin [periplasm]

718. Aerobactin transport via ABC system (periplasm)
   H2O [cytosol] + ATP [cytosol] + Aerobactin [periplasm] => ADP [cytosol] + Phosphate [cytosol] + H+ [cytosol] + Aerobactin [cytosol]

719. Arbutin transport via diffusion (extracellular to periplasm)
   Arbutin; C06186 [extracellular space] => Arbutin; C06186 [periplasm]

720. Arbutin transport via PEP:Pyr PTS (periplasm)
   Phosphoenolpyruvate [cytosol] + Arbutin; C06186 [periplasm] => Pyruvate [cytosol] + arbt6p [cytosol]

721. Biotin transport via diffusion (extracellular to periplasm)
   Biotin; C00120 [extracellular space] <=> Biotin; C00120 [periplasm]

722. Biotin transport via proton symport (periplasm)
   H+ [periplasm] + Biotin; C00120 [periplasm] => H+ [cytosol] + btn [cytosol]

723. Chitobiose transport via diffusion (extracellular to periplasm)
   N,N'-diacetylchitobiose; C01674 [extracellular space] <=> N,N'-diacetylchitobiose; C01674 [periplasm]

724. Chitobiose transport via PEP:Pyr PTS (periplasm)
   Phosphoenolpyruvate [cytosol] + N,N'-diacetylchitobiose; C01674 [periplasm] => Pyruvate [cytosol] + Diacetylchitobiose-6-phosphate [cytosol]

725. Chloride (Cl-1) transport via diffusion (extracellular to periplasm)
   Chloride; C00698 [extracellular space] <=> Chloride; C00698 [periplasm]

726. Chloride transport out via proton antiport (2:1) (periplasm)
   H+ [cytosol] + 2 Chloride; C00698 [periplasm] => H+ [periplasm] + 2 cl [cytosol]

727. Core oligosaccharide lipid A diphosphate transport via ABC system (periplasm to extracellular)
   H2O [cytosol] + ATP [cytosol] + Core oligosaccharide lipid A diphosphate [periplasm] => ADP [cytosol] + Phosphate [cytosol] + H+ [cytosol] + Core oligosaccharide lipid A diphosphate [extracellular space]

728. Enterobacterial common antigen (x4) core oligosaccharide lipid A transport via ABC system (periplasm to extracellular)
   H2O [cytosol] + ATP [cytosol] + eca4colipa [periplasm] => ADP [cytosol] + Phosphate [cytosol] + H+ [cytosol] + eca4colipa [extracellular space]

729. Phosphoethanolamine lipid A transport via ABC system (periplasm to extracellular)
   H2O [cytosol] + ATP [cytosol] + enlipa [periplasm] => ADP [cytosol] + Phosphate [cytosol] + H+ [cytosol] + enlipa [extracellular space]

730. Fe(III)hydroxamate unloaded secretion
   H+ [periplasm] + fe3hox-un [cytosol] => H+ [cytosol] + fe3hox-un [periplasm]

731. Ferrichrome (minus Fe) secretion (to periplasm)
   H+ [periplasm] + fecrm-un [cytosol] => H+ [cytosol] + fecrm-un [periplasm]

732. Ferroxamine (minus Fe3) secretion (to periplasm)
   H+ [periplasm] + feoxam-un [cytosol] => H+ [cytosol] + feoxam-un [periplasm]

733. L-galactonate transport via diffusion (extracellular to periplasm)
   L-Galactonate; C15930 [extracellular space] <=> L-Galactonate; C15930 [periplasm]

734. L-galactonate transport via proton symport (periplasm)
   H+ [periplasm] + L-Galactonate; C15930 [periplasm] => H+ [cytosol] + galctn-L [cytosol]

735. L-alanyl-D-glutamate transport via diffusion (extracellular to periplasm)
   L-alanine-D-glutamate [extracellular space] <=> L-alanine-D-glutamate [periplasm]

736. L-alanyl-D-glutamate transport in via proton symport (periplasm)
   H+ [periplasm] + L-alanine-D-glutamate [periplasm] => H+ [cytosol] + L-alanine-D-glutamate [cytosol]

737. L-alanyl-L-glutamate transport via diffusion (extracellular to periplasm)
   L-alanine-L-glutamate [extracellular space] <=> L-alanine-L-glutamate [periplasm]

738. L-alanyl-L-glutamate transport in via proton symport (periplasm)
   H+ [periplasm] + L-alanine-L-glutamate [periplasm] => H+ [cytosol] + L-alanine-L-glutamate [cytosol]

739. Lipoate transport via diffusion (extracellular to periplasm)
   Lipoate; C00725 [extracellular space] <=> Lipoate; C00725 [periplasm]

740. Lipoate transport via proton symport (periplasm)
   H+ [periplasm] + Lipoate; C00725 [periplasm] => H+ [cytosol] + lipoate [cytosol]

741. Methanol transport via diffusion (extracellular to periplasm)
   Methanol; C00132 [extracellular space] <=> Methanol; C00132 [periplasm]

742. Methanol reversible transport via diffusion (periplasm)
   Methanol; C00132 [periplasm] <=> meoh [cytosol]

743. L-methionine S-oxide diffusion (extracellular)
   metsox_S__L_e; L-Methionine Sulfoxide [extracellular space] <=> metsox_S__L_p; L-Methionine Sulfoxide [periplasm]

744. L-methionine S-oxide transport via ABC system (periplasm)
   H2O [cytosol] + ATP [cytosol] + metsox_S__L_p; L-Methionine Sulfoxide [periplasm] => ADP [cytosol] + Phosphate [cytosol] + H+ [cytosol] + metsox-S-L [cytosol]

745. Murein polymerizing transglycosylase
   2 uaagmda [cytosol] => 2 H+ [cytosol] + 2 udcpdp [cytosol] + murein5p5p [periplasm]

746. Pyridoxamine transport via diffusion (extracellular)
   Pyridoxamine; C00534 [extracellular space] <=> Pyridoxamine; C00534 [periplasm]

747. Pyridoxamine import
   Pyridoxamine; C00534 [periplasm] => pydam [cytosol]

748. Pyridoxine transport via diffusion (extracellular)
   Pyridoxine; C00314 [extracellular space] <=> Pyridoxine; C00314 [periplasm]

749. Pyridoxine import
   Pyridoxine; C00314 [periplasm] => pydxn [cytosol]

750. Pyridoxal transport via diffusion (extracellular)
   Pyridoxal; C00250 [extracellular space] <=> Pyridoxal; C00250 [periplasm]

751. Pyridoxal import
   Pyridoxal; C00250 [periplasm] => pydx [cytosol]

752. Quinate transport via diffusion (extracellular to periplasm)
   Quinate; C00296 [extracellular space] <=> Quinate; C00296 [periplasm]

753. Quinate transport (periplasm)
   Quinate; C00296 [periplasm] <=> quin [cytosol]

754. D-tartrate transport via diffusion (extracellular to periplasm)
   D-tartrate; C02107 [extracellular space] <=> D-tartrate; C02107 [periplasm]

755. D-tartrate transport via proton symport (3 H) (periplasm)
   3 H+ [periplasm] + D-tartrate; C02107 [periplasm] => 3 H+ [cytosol] + tartr-D [cytosol]

756. ijo1366_T_ECOLI_1526_CD2abcpp
   H2O [cytosol] + ATP [cytosol] + cd2 [cytosol] => ADP [cytosol] + Phosphate [cytosol] + H+ [cytosol] + cd2 [periplasm]

757. ijo1366_T_ECOLI_1653_CD2tpp
   cd2 [periplasm] => cd2 [cytosol]

758. ijo1366_T_ECOLI_1651_CD2t3pp
   H+ [periplasm] + cd2 [cytosol] => H+ [cytosol] + cd2 [periplasm]

759. ijo1366_T_ECOLI_1672_CRNt8pp
   crn [periplasm] + crn-D [cytosol] => crn [cytosol] + crn-D [periplasm]

760. ijo1366_T_ECOLI_1542_CRNDabcpp
   H2O [cytosol] + ATP [cytosol] + crn-D [periplasm] => ADP [cytosol] + Phosphate [cytosol] + H+ [cytosol] + crn-D [cytosol]

761. ijo1366_T_ECOLI_1670_CRNDt2rpp
   H+ [periplasm] + crn-D [periplasm] <=> H+ [cytosol] + crn-D [cytosol]

762. Chloramphenicol transport via diffusion (extracellular to periplasm)
   Chloramphenicol; C00918 [extracellular space] <=> Chloramphenicol; C00918 [periplasm]

763. Chloramphenicol transport via TolC system
   H+ [periplasm] + Chloramphenicol; C00918 [periplasm] => H+ [cytosol] + Chloramphenicol; C00918 [extracellular space]

764. Doxorubicin transport via diffusion (extracellular to periplasm)
   Doxorubicin; C01661 [extracellular space] <=> Doxorubicin; C01661 [periplasm]

765. Doxorubicin transport via TolC system
   H+ [periplasm] + Doxorubicin; C01661 [periplasm] => H+ [cytosol] + Doxorubicin; C01661 [extracellular space]

766. Fusidic acid transport via diffusion (extracellular to periplasm)
   Fusidic acid; C06694 [extracellular space] <=> Fusidic acid; C06694 [periplasm]

767. Fusidic acid transport via TolC system
   H+ [periplasm] + Fusidic acid; C06694 [periplasm] => H+ [cytosol] + Fusidic acid; C06694 [extracellular space]

768. Minocycline transport via diffusion (extracellular to periplasm)
   Minocycline; C07225 [extracellular space] <=> Minocycline; C07225 [periplasm]

769. Minocycline transport via TolC system
   H+ [periplasm] + Minocycline; C07225 [periplasm] => H+ [cytosol] + Minocycline; C07225 [extracellular space]

770. Novobiocin transport via diffusion (extracellular to periplasm)
   Novobiocin; C05080 [extracellular space] <=> Novobiocin; C05080 [periplasm]

771. Novobiocin transport via TolC system
   H+ [periplasm] + Novobiocin; C05080 [periplasm] => H+ [cytosol] + Novobiocin; C05080 [extracellular space]

772. Rifampin transport via diffusion (extracellular to periplasm)
   Rifampin; C06688 [extracellular space] <=> Rifampin; C06688 [periplasm]

773. Rifampin transport via TolC system
   H+ [periplasm] + Rifampin; C06688 [periplasm] => H+ [cytosol] + Rifampin; C06688 [extracellular space]

774. Tetracycline transport via diffusion (extracellular to periplasm)
   Tetracycline; C06570 [extracellular space] <=> Tetracycline; C06570 [periplasm]

775. Tetracycline transport via TolC system
   H+ [periplasm] + Tetracycline; C06570 [periplasm] => H+ [cytosol] + Tetracycline; C06570 [extracellular space]